A KEGG organism pathway
Organism: Rhodococcus opacus PD630 (Prokaryotes > Bacteria > Actinomycetota > Rhodococcus)
The steps and any description are KEGG's general ones. This genome's genes are matched to them by orthology.

[Reaction sequence 1]
Step 1: beta-D-Glucose 6-phosphate => D-Glucono-1,5-lactone 6-phosphate. beta-D-Glucose 6-phosphate + NADP+ <=> D-Glucono-1,5-lactone 6-phosphate + NADPH + H+ (R02736, EC 1.1.1.363, 1.1.1.49). Catalysed by glucose-6-phosphate 1-dehydrogenase: Pd630_LPD02242, Pd630_LPD03931, Pd630_LPD04597, Pd630_LPD06564. Alternatively: beta-D-Glucose 6-phosphate + NAD+ <=> D-Glucono-1,5-lactone 6-phosphate + NADH + H+ (R10907, EC 1.1.1.363). Catalysed by glucose-6-phosphate 1-dehydrogenase: Pd630_LPD02242, Pd630_LPD03931, Pd630_LPD04597, Pd630_LPD06564.
Step 2: D-Glucono-1,5-lactone 6-phosphate => 6-Phospho-D-gluconate. D-Glucono-1,5-lactone 6-phosphate + H2O <=> 6-Phospho-D-gluconate (R02035, EC 3.1.1.31). Catalysed by 6-phosphogluconolactonase: Pd630_LPD03929.
Step 3: 6-Phospho-D-gluconate => D-Ribulose 5-phosphate. 6-Phospho-D-gluconate + NADP+ <=> D-Ribulose 5-phosphate + CO2 + NADPH + H+ (R01528, EC 1.1.1.44). Catalysed by 6-phosphogluconate dehydrogenase: Pd630_LPD00003, Pd630_LPD03995, Pd630_LPD04598, Pd630_LPD14022. Alternatively: 6-Phospho-D-gluconate + NAD+ <=> D-Ribulose 5-phosphate + CO2 + NADH + H+ (R10221, EC 1.1.1.343). Catalysed by 6-phosphogluconate dehydrogenase: Pd630_LPD00003, Pd630_LPD03995, Pd630_LPD04598, Pd630_LPD14022.
Step 4: D-Ribulose 5-phosphate <=> D-Xylulose 5-phosphate (R01529, EC 5.1.3.1). Catalysed by ribulose-phosphate 3-epimerase: Pd630_LPD03914.
Step 5: From the product of step 3: D-Ribulose 5-phosphate <=> D-Ribose 5-phosphate. D-Ribose 5-phosphate <=> D-Ribulose 5-phosphate (R01056, EC 5.3.1.6). Catalysed by ribose 5-phosphate isomerase A: Pd630_LPD01863; ribose 5-phosphate isomerase B: Pd630_LPD05496.
Step 6: D-Ribose 5-phosphate + D-Xylulose 5-phosphate <=> Sedoheptulose 7-phosphate + D-Glyceraldehyde 3-phosphate. Sedoheptulose 7-phosphate + D-Glyceraldehyde 3-phosphate <=> D-Ribose 5-phosphate + D-Xylulose 5-phosphate (R01641, EC 2.2.1.1). Catalysed by transketolase: Pd630_LPD00193, Pd630_LPD00194, Pd630_LPD03933, Pd630_LPD04898, Pd630_LPD04899, Pd630_LPD14029.
Step 7: Sedoheptulose 7-phosphate + D-Glyceraldehyde 3-phosphate <=> D-Erythrose 4-phosphate + D-Fructose 6-phosphate (R08575, EC 2.2.1.2). Catalysed by transaldolase: Pd630_LPD03932, Pd630_LPD14028.
Step 8: D-Erythrose 4-phosphate + D-Xylulose 5-phosphate <=> D-Fructose 6-phosphate + D-Glyceraldehyde 3-phosphate. D-Fructose 6-phosphate + D-Glyceraldehyde 3-phosphate <=> D-Erythrose 4-phosphate + D-Xylulose 5-phosphate (R01067, EC 2.2.1.1). Catalysed by transketolase: Pd630_LPD00193, Pd630_LPD00194, Pd630_LPD03933, Pd630_LPD04898, Pd630_LPD04899, Pd630_LPD14029.
Step 9: D-Fructose 6-phosphate <=> alpha-D-Glucose 6-phosphate. alpha-D-Glucose 6-phosphate <=> D-Fructose 6-phosphate (R13199, EC 5.3.1.9). Catalysed by glucose-6-phosphate isomerase: Pd630_LPD02164.
Step 10: alpha-D-Glucose 6-phosphate <=> beta-D-Glucose 6-phosphate (R02739, EC 5.3.1.9). Catalysed by glucose-6-phosphate isomerase: Pd630_LPD02164.

[Reaction sequence 2]
Step 1: alpha-D-Glucose => alpha-D-Glucose 6-phosphate. ATP + alpha-D-Glucose <=> ADP + alpha-D-Glucose 6-phosphate (R01786, EC 2.7.1.2). Catalysed by glucokinase: Pd630_LPD00703, Pd630_LPD01708, Pd630_LPD05212, Pd630_LPD05478. Alternatively: Polyphosphate + alpha-D-Glucose <=> Polyphosphate + alpha-D-Glucose 6-phosphate (R02189, EC 2.7.1.63). Catalysed by polyphosphate glucokinase: Pd630_LPD03447.
Step 2: alpha-D-Glucose 6-phosphate <=> D-Fructose 6-phosphate. Reaction R13199 (Pd630_LPD02164), as in step 9 of reaction sequence 1.
Step 3: D-Fructose 6-phosphate => D-Fructose 1,6-bisphosphate. ATP + D-Fructose 6-phosphate <=> ADP + D-Fructose 1,6-bisphosphate (R00756, EC 2.7.1.11). Catalysed by ATP-dependent phosphofructokinase / diphosphate-dependent phosphofructokinase: Pd630_LPD03144.
Step 4: D-Fructose 1,6-bisphosphate <=> Glycerone phosphate + D-Glyceraldehyde 3-phosphate (R01068, EC 4.1.2.13). Catalysed by fructose-bisphosphate aldolase, class II: Pd630_LPD01893, Pd630_LPD02120.
Step 5: Glycerone phosphate <=> D-Glyceraldehyde 3-phosphate. D-Glyceraldehyde 3-phosphate <=> Glycerone phosphate (R01015, EC 5.3.1.1). Catalysed by triosephosphate isomerase (TIM): Pd630_LPD03926.
Step 6: D-Glyceraldehyde 3-phosphate <=> 3-Phospho-D-glyceroyl phosphate. D-Glyceraldehyde 3-phosphate + Orthophosphate + NAD+ <=> 3-Phospho-D-glyceroyl phosphate + NADH + H+ (R01061, EC 1.2.1.12). Catalysed by glyceraldehyde 3-phosphate dehydrogenase (phosphorylating): Pd630_LPD03924, Pd630_LPD07774.
Step 7: 3-Phospho-D-glyceroyl phosphate <=> 3-Phospho-D-glycerate. ATP + 3-Phospho-D-glycerate <=> ADP + 3-Phospho-D-glyceroyl phosphate (R01512, EC 2.7.2.3). Catalysed by phosphoglycerate kinase: Pd630_LPD03925.
Step 8: 3-Phospho-D-glycerate <=> 2-Phospho-D-glycerate. 2-Phospho-D-glycerate <=> 3-Phospho-D-glycerate (R01518, EC 5.4.2.11). Catalysed by 2,3-bisphosphoglycerate-dependent phosphoglycerate mutase: Pd630_LPD06247, Pd630_LPD07389.
Step 9: 2-Phospho-D-glycerate <=> Phosphoenolpyruvate. 2-Phospho-D-glycerate <=> Phosphoenolpyruvate + H2O (R00658, EC 4.2.1.11). Catalysed by enolase 1/2/3: Pd630_LPD02394, Pd630_LPD13121.
Step 10: Phosphoenolpyruvate => Pyruvate. ATP + Pyruvate <=> ADP + Phosphoenolpyruvate (R00200, EC 2.7.1.40). Catalysed by pyruvate kinase: Pd630_LPD01312, Pd630_LPD01918, Pd630_LPD03630, Pd630_LPD05099, Pd630_LPD06793.

[Reaction sequence 3]
Step 1: Acetyl-CoA + Oxaloacetate <=> Citrate. Citrate + CoA <=> Acetyl-CoA + H2O + Oxaloacetate (R00351, EC 2.3.3.1, 2.3.3.5). Catalysed by citrate synthase: Pd630_LPD01510, Pd630_LPD01514, Pd630_LPD04444, Pd630_LPD05750.
Step 2: Citrate => Isocitrate. Citrate <=> cis-Aconitate + H2O (R01325, EC 4.2.1.3). Catalysed by aconitate hydratase: Pd630_LPD03957, Pd630_LPD06597. Then: Isocitrate <=> cis-Aconitate + H2O (R01900, EC 4.2.1.3). Catalysed by aconitate hydratase: Pd630_LPD03957, Pd630_LPD06597. Alternatively: Citrate <=> Isocitrate (R01324, EC 4.2.1.3). Catalysed by aconitate hydratase: Pd630_LPD03957, Pd630_LPD06597.
Step 3: Isocitrate => 2-Oxoglutarate. Isocitrate + NADP+ <=> Oxalosuccinate + NADPH + H+ (R01899, EC 1.1.1.42). Catalysed by isocitrate dehydrogenase: Pd630_LPD02889, Pd630_LPD04838. Then: Oxalosuccinate <=> 2-Oxoglutarate + CO2 (R00268, EC 1.1.1.42). Catalysed by isocitrate dehydrogenase: Pd630_LPD02889, Pd630_LPD04838. Alternatively: Isocitrate + NADP+ <=> 2-Oxoglutarate + CO2 + NADPH + H+ (R00267, EC 1.1.1.42). Catalysed by isocitrate dehydrogenase: Pd630_LPD02889, Pd630_LPD04838.
Step 4: 2-Oxoglutarate + Enzyme N6-(lipoyl)lysine => [Dihydrolipoyllysine-residue succinyltransferase] S-succinyldihydrolipoyllysine. 2-Oxoglutarate + Thiamin diphosphate <=> 3-Carboxy-1-hydroxypropyl-ThPP + CO2 (R00621, EC 1.2.4.2). Catalysed by multifunctional 2-oxoglutarate metabolism enzyme: Pd630_LPD02650. Then: 3-Carboxy-1-hydroxypropyl-ThPP + Enzyme N6-(lipoyl)lysine <=> [Dihydrolipoyllysine-residue succinyltransferase] S-succinyldihydrolipoyllysine + Thiamin diphosphate (R03316, EC 1.2.4.2). Catalysed by multifunctional 2-oxoglutarate metabolism enzyme: Pd630_LPD02650. Alternatively: 2-Oxoglutarate + Enzyme N6-(lipoyl)lysine <=> [Dihydrolipoyllysine-residue succinyltransferase] S-succinyldihydrolipoyllysine + CO2 (R01700, EC 1.2.4.2). Catalysed by multifunctional 2-oxoglutarate metabolism enzyme: Pd630_LPD02650.
Step 5: [Dihydrolipoyllysine-residue succinyltransferase] S-succinyldihydrolipoyllysine => Succinyl-CoA + Enzyme N6-(dihydrolipoyl)lysine. Succinyl-CoA + Enzyme N6-(dihydrolipoyl)lysine <=> CoA + [Dihydrolipoyllysine-residue succinyltransferase] S-succinyldihydrolipoyllysine (R02570, EC 2.3.1.61). Catalysed by multifunctional 2-oxoglutarate metabolism enzyme: Pd630_LPD02650.
Step 6: Enzyme N6-(dihydrolipoyl)lysine => Enzyme N6-(lipoyl)lysine. Enzyme N6-(dihydrolipoyl)lysine + NAD+ <=> Enzyme N6-(lipoyl)lysine + NADH + H+ (R07618, EC 1.8.1.4). Catalysed by dihydrolipoyl dehydrogenase: Pd630_LPD01804, Pd630_LPD06320, Pd630_LPD07161, Pd630_LPD07578, Pd630_LPD07696, Pd630_LPD16176.
  Alternative to steps 4-5: 2-Oxoglutarate <=> Succinyl-CoA. 2 Reduced ferredoxin + Succinyl-CoA + CO2 + 2 H+ <=> 2 Oxidized ferredoxin + 2-Oxoglutarate + CoA (R01197, EC 1.2.7.11, 1.2.7.3). Catalysed by 2-oxoglutarate/2-oxoacid ferredoxin oxidoreductase subunit alpha: Pd630_LPD06586; 2-oxoglutarate/2-oxoacid ferredoxin oxidoreductase subunit beta: Pd630_LPD06585.
Step 7: Succinyl-CoA <=> Succinate. ATP + Succinate + CoA <=> ADP + Orthophosphate + Succinyl-CoA (R00405, EC 6.2.1.5). Catalysed by succinyl-CoA synthetase alpha subunit: Pd630_LPD02173; succinyl-CoA synthetase beta subunit: Pd630_LPD02172.
Step 8: Succinate <=> Fumarate. Quinone + Succinate <=> Hydroquinone + Fumarate (R02164, EC 1.3.5.1). Catalysed by succinate dehydrogenase flavoprotein subunit: Pd630_LPD02897, Pd630_LPD05143; succinate dehydrogenase iron-sulfur subunit: Pd630_LPD02896, Pd630_LPD05142; succinate dehydrogenase cytochrome b subunit: Pd630_LPD02899; succinate dehydrogenase membrane anchor subunit: Pd630_LPD02898.
Step 9: Fumarate <=> (S)-Malate. (S)-Malate <=> Fumarate + H2O (R01082, EC 4.2.1.2). Catalysed by fumarate hydratase, class I: Pd630_LPD02529; fumarate hydratase, class II: Pd630_LPD02491.
Step 10: (S)-Malate => Oxaloacetate. (S)-Malate + NAD+ <=> Oxaloacetate + NADH + H+ (R00342, EC 1.1.1.37). Catalysed by malate dehydrogenase: Pd630_LPD02895. Alternatively: (S)-Malate + Quinone <=> Oxaloacetate + Hydroquinone (R00361, EC 1.1.5.4). Catalysed by malate dehydrogenase (quinone): Pd630_LPD03271.

[Reaction sequence 4 (genes listed for only part of it)]
Step 1: Oxaloacetate + Propanoyl-CoA <=> 2-Methylcitrate. 2-Methylcitrate + CoA <=> Propanoyl-CoA + Oxaloacetate + H2O (R00931, EC 2.3.3.5). Catalysed by 2-methylcitrate synthase: Pd630_LPD05750.
Step 2: 2-Methylcitrate => 2-Methyl-trans-aconitate. Reaction R11263. No gene is listed for this step.
Step 3: 2-Methyl-trans-aconitate => (Z)-But-2-ene-1,2,3-tricarboxylate. Reaction R11264. No gene is listed for this step.
  Alternative to steps 2-3: 2-Methylcitrate => (Z)-But-2-ene-1,2,3-tricarboxylate. 2-Methylcitrate <=> (Z)-But-2-ene-1,2,3-tricarboxylate + H2O (R04424, EC 4.2.1.79). Catalysed by 2-methylcitrate dehydratase: Pd630_LPD05752.
Step 4: (Z)-But-2-ene-1,2,3-tricarboxylate <=> (2S,3R)-3-Hydroxybutane-1,2,3-tricarboxylate. (2S,3R)-3-Hydroxybutane-1,2,3-tricarboxylate <=> (Z)-But-2-ene-1,2,3-tricarboxylate + H2O (R04425, EC 4.2.1.99). Catalysed by aconitate hydratase A / 2-methylisocitrate dehydratase: Pd630_LPD03957, Pd630_LPD06597.
Step 5: (2S,3R)-3-Hydroxybutane-1,2,3-tricarboxylate <=> Succinate. (2S,3R)-3-Hydroxybutane-1,2,3-tricarboxylate <=> Pyruvate + Succinate (R00409, EC 4.1.3.30). Catalysed by isocitrate/methylisocitrate lyase: Pd630_LPD06301; methylisocitrate lyase: Pd630_LPD05751.
Step 6: Succinate <=> Fumarate. Reaction R02164 (Pd630_LPD02897, Pd630_LPD05143, Pd630_LPD02896, Pd630_LPD05142, Pd630_LPD02899, Pd630_LPD02898), as in step 8 of reaction sequence 3.
Step 7: Fumarate <=> (S)-Malate. Reaction R01082 (Pd630_LPD02529, Pd630_LPD02491), as in step 9 of reaction sequence 3.
Step 8: (S)-Malate => Oxaloacetate. Reaction R00342 (Pd630_LPD02895), as in step 10 of reaction sequence 3. Alternatively: Reaction R00361 (Pd630_LPD03271), as in step 10 of reaction sequence 3.

[Reaction sequence 5]
Step 1: D-Ribulose 5-phosphate + Formaldehyde <=> D-arabino-Hex-3-ulose 6-phosphate (R05338, EC 4.1.2.43). Catalysed by 3-hexulose-6-phosphate synthase: Pd630_LPD04589.
Step 2: D-arabino-Hex-3-ulose 6-phosphate <=> D-Fructose 6-phosphate (R05339, EC 5.3.1.27). Catalysed by 6-phospho-3-hexuloisomerase: Pd630_LPD04588.
Step 3: D-Fructose 6-phosphate => D-Fructose 1,6-bisphosphate. Reaction R00756 (Pd630_LPD03144), as in step 3 of reaction sequence 2.
Step 4: D-Fructose 1,6-bisphosphate <=> D-Glyceraldehyde 3-phosphate. Reaction R01068 (Pd630_LPD01893, Pd630_LPD02120), as in step 4 of reaction sequence 2.

[Reaction sequence 6]
Step 1: Acetyl-CoA + Oxaloacetate <=> Citrate. Reaction R00351 (Pd630_LPD01510, Pd630_LPD01514, Pd630_LPD04444, Pd630_LPD05750), as in step 1 of reaction sequence 3.
Step 2: Citrate => cis-Aconitate. Reaction R01325 (Pd630_LPD03957, Pd630_LPD06597), as in step 2 of reaction sequence 3.
Step 3: cis-Aconitate => Isocitrate. Reaction R01900 (Pd630_LPD03957, Pd630_LPD06597), as in step 2 of reaction sequence 3.
Step 4: Isocitrate => Glyoxylate. Isocitrate <=> Succinate + Glyoxylate (R00479, EC 4.1.3.1). Catalysed by isocitrate/methylisocitrate lyase: Pd630_LPD06301.
Step 5: Acetyl-CoA + Glyoxylate <=> (S)-Malate. (S)-Malate + CoA <=> Acetyl-CoA + H2O + Glyoxylate (R00472, EC 2.3.3.9). Catalysed by malate synthase: Pd630_LPD04984, Pd630_LPD06792.
Step 6: (S)-Malate <=> Oxaloacetate. Reaction R00342 (Pd630_LPD02895), as in step 10 of reaction sequence 3.

[Reaction sequence 7]
Step 1: beta-D-Glucose 6-phosphate => D-Glucono-1,5-lactone 6-phosphate. Reaction R02736 (Pd630_LPD02242, Pd630_LPD03931, Pd630_LPD04597, Pd630_LPD06564), as in step 1 of reaction sequence 1.
Step 2: D-Glucono-1,5-lactone 6-phosphate => 6-Phospho-D-gluconate. Reaction R02035 (Pd630_LPD03929), as in step 2 of reaction sequence 1.
Step 3: 6-Phospho-D-gluconate => 2-Dehydro-3-deoxy-6-phospho-D-gluconate. 6-Phospho-D-gluconate <=> 2-Dehydro-3-deoxy-6-phospho-D-gluconate + H2O (R02036, EC 4.2.1.12). Catalysed by phosphogluconate dehydratase: Pd630_LPD06563.
Step 4: 2-Dehydro-3-deoxy-6-phospho-D-gluconate <=> D-Glyceraldehyde 3-phosphate + Pyruvate (R05605, EC 4.1.2.14). Catalysed by 2-dehydro-3-deoxyphosphogluconate aldolase / (4S)-4-hydroxy-2-oxoglutarate aldolase: Pd630_LPD06562, Pd630_LPD06691, Pd630_LPD06882.

[Reaction sequence 8]
Step 1: Glycine + Lipoylprotein <=> [Protein]-S8-aminomethyldihydrolipoyllysine + CO2 (R03425, EC 1.4.4.2). Catalysed by glycine cleavage system P protein (glycine dehydrogenase): Pd630_LPD04987, Pd630_LPD07163.
Step 2: [Protein]-S8-aminomethyldihydrolipoyllysine + Tetrahydrofolate <=> Dihydrolipoylprotein + 5,10-Methylenetetrahydrofolate + Ammonia (R04125, EC 2.1.2.10). Catalysed by glycine cleavage system T protein (aminomethyltransferase): Pd630_LPD05245, Pd630_LPD07164.
Step 3: Dihydrolipoylprotein => Lipoylprotein. Dihydrolipoylprotein + NAD+ <=> Lipoylprotein + NADH + H+ (R03815, EC 1.8.1.4). Catalysed by dihydrolipoyl dehydrogenase: Pd630_LPD01804, Pd630_LPD06320, Pd630_LPD07161, Pd630_LPD07578, Pd630_LPD07696, Pd630_LPD16176.
Step 4: From the substrate of step 2: Glycine + Tetrahydrofolate => Ammonia + 5,10-Methylenetetrahydrofolate. Glycine + Tetrahydrofolate + NAD+ <=> 5,10-Methylenetetrahydrofolate + Ammonia + CO2 + NADH + H+ (R01221, EC 1.4.1.27). Catalysed by glycine cleavage system P protein (glycine dehydrogenase): Pd630_LPD04987, Pd630_LPD07163; dihydrolipoyl dehydrogenase: Pd630_LPD01804, Pd630_LPD06320, Pd630_LPD07161, Pd630_LPD07578, Pd630_LPD07696, Pd630_LPD16176; glycine cleavage system T protein (aminomethyltransferase): Pd630_LPD05245, Pd630_LPD07164; glycine cleavage system H protein: Pd630_LPD04992, Pd630_LPD05988, Pd630_LPD07165.

[Reaction sequence 9]
Step 1: 3-Phospho-D-glycerate => 3-Phosphonooxypyruvate. 3-Phospho-D-glycerate + NAD+ <=> 3-Phosphonooxypyruvate + NADH + H+ (R01513, EC 1.1.1.95). Catalysed by D-3-phosphoglycerate dehydrogenase / 2-oxoglutarate reductase: Pd630_LPD01848, Pd630_LPD01859, Pd630_LPD03157, Pd630_LPD13120.
Step 2: 3-Phosphonooxypyruvate => O-Phospho-L-serine. O-Phospho-L-serine + 2-Oxoglutarate <=> 3-Phosphonooxypyruvate + L-Glutamate (R04173, EC 2.6.1.52). Catalysed by phosphoserine aminotransferase: Pd630_LPD01509.
Step 3: O-Phospho-L-serine => L-Serine. O-Phospho-L-serine + H2O <=> L-Serine + Orthophosphate (R00582, EC 3.1.3.3). Catalysed by phosphoserine phosphatase: Pd630_LPD03113.

[Reaction sequence 10]
Step 1: Propanoyl-CoA => (S)-Methylmalonyl-CoA. ATP + Propanoyl-CoA + HCO3- <=> ADP + Orthophosphate + (S)-Methylmalonyl-CoA (R01859, EC 6.4.1.3). Catalysed by acetyl-CoA/propionyl-CoA/long-chain acyl-CoA carboxylase, biotin carboxylase, biotin carboxyl carrier protein: Pd630_LPD00081, Pd630_LPD02942, Pd630_LPD07106, Pd630_LPD17024; acetyl-CoA/propionyl-CoA carboxylase carboxyl transferase subunit: Pd630_LPD05303; propionyl-CoA/long-chain acyl-CoA carboxylase carboxyl transferase subunit: Pd630_LPD00083, Pd630_LPD02955; acyl-CoA carboxylase epsilon subunit: Pd630_LPD02954.
Step 2: (S)-Methylmalonyl-CoA => (R)-Methylmalonyl-CoA. (R)-Methylmalonyl-CoA <=> (S)-Methylmalonyl-CoA (R02765, EC 5.1.99.1). Catalysed by methylmalonyl-CoA/ethylmalonyl-CoA epimerase: Pd630_LPD05583.
Step 3: (R)-Methylmalonyl-CoA <=> Succinyl-CoA (R00833, EC 5.4.99.2). Catalysed by methylmalonyl-CoA mutase: Pd630_LPD03979, Pd630_LPD03980.

[Reaction sequence 11]
Step 1: Acetyl-CoA <=> Acetyl phosphate. Acetyl-CoA + Orthophosphate <=> CoA + Acetyl phosphate (R00230, EC 2.3.1.8). Catalysed by phosphate acetyltransferase: Pd630_LPD06379.
Step 2: Acetyl phosphate <=> Acetate. ATP + Acetate <=> ADP + Acetyl phosphate (R00315, EC 2.7.2.1). Catalysed by acetate kinase: Pd630_LPD06378.

[Reaction sequence 12 (genes listed for only part of it)]
Step 1: Acetyl-CoA <=> Pyruvate. 2 Reduced ferredoxin + Acetyl-CoA + CO2 + 2 H+ <=> 2 Oxidized ferredoxin + Pyruvate + CoA (R01196, EC 1.2.7.11). Catalysed by 2-oxoglutarate/2-oxoacid ferredoxin oxidoreductase subunit alpha: Pd630_LPD06586; 2-oxoglutarate/2-oxoacid ferredoxin oxidoreductase subunit beta: Pd630_LPD06585.
Step 2: Pyruvate => Phosphoenolpyruvate. ATP + Pyruvate + H2O <=> AMP + Phosphoenolpyruvate + Orthophosphate (R00199, EC 2.7.9.2). Catalysed by pyruvate, water dikinase: Pd630_LPD02425.
Step 3: Phosphoenolpyruvate => Oxaloacetate. Orthophosphate + Oxaloacetate <=> H2O + Phosphoenolpyruvate + CO2 (R00345, EC 4.1.1.31). Catalysed by phosphoenolpyruvate carboxylase: Pd630_LPD03928, Pd630_LPD14015.
Step 4: Oxaloacetate <=> (S)-Malate. Reaction R00342 (Pd630_LPD02895), as in step 10 of reaction sequence 3.
Step 5: (S)-Malate <=> Fumarate. Reaction R01082 (Pd630_LPD02529, Pd630_LPD02491), as in step 9 of reaction sequence 3.
Step 6: Fumarate <=> Succinate. Reaction R02164 (Pd630_LPD02897, Pd630_LPD05143, Pd630_LPD02896, Pd630_LPD05142, Pd630_LPD02899, Pd630_LPD02898), as in step 8 of reaction sequence 3.
Step 7: Succinate <=> Succinyl-CoA. Reaction R00405 (Pd630_LPD02173, Pd630_LPD02172), as in step 7 of reaction sequence 3.
Step 8: Succinyl-CoA => Succinate semialdehyde. Reaction R09280. No gene is listed for this step.
Step 9: Succinate semialdehyde <=> 4-Hydroxybutanoic acid. Reaction R09281. No gene is listed for this step.
Step 10: 4-Hydroxybutanoic acid => 4-Hydroxybutyryl-CoA. Reaction R09279. No gene is listed for this step.
Step 11: 4-Hydroxybutyryl-CoA <=> Crotonoyl-CoA. 4-Hydroxybutyryl-CoA <=> Crotonoyl-CoA + H2O (R10782, EC 4.2.1.120). Catalysed by 4-hydroxybutyryl-CoA dehydratase / vinylacetyl-CoA-Delta-isomerase: Pd630_LPD17032.
Step 12: Crotonoyl-CoA <=> (S)-3-Hydroxybutanoyl-CoA. (S)-3-Hydroxybutanoyl-CoA <=> Crotonoyl-CoA + H2O (R03026, EC 4.2.1.150, 4.2.1.17). Catalysed by short-chain-enoyl-CoA hydratase: Pd630_LPD02664, Pd630_LPD03642, Pd630_LPD04270, Pd630_LPD04478, Pd630_LPD06945; 3-hydroxyacyl-CoA dehydrogenase / enoyl-CoA hydratase / 3-hydroxybutyryl-CoA epimerase: Pd630_LPD00606, Pd630_LPD02756.
Step 13: (S)-3-Hydroxybutanoyl-CoA <=> Acetoacetyl-CoA. (S)-3-Hydroxybutanoyl-CoA + NAD+ <=> Acetoacetyl-CoA + NADH + H+ (R01975, EC 1.1.1.35). Catalysed by 3-hydroxyacyl-CoA dehydrogenase / enoyl-CoA hydratase / 3-hydroxybutyryl-CoA epimerase: Pd630_LPD00606, Pd630_LPD02756; 3-hydroxyacyl-CoA dehydrogenase: Pd630_LPD04727.
Step 14: Acetoacetyl-CoA <=> Acetyl-CoA. 2 Acetyl-CoA <=> CoA + Acetoacetyl-CoA (R00238, EC 2.3.1.16, 2.3.1.9). Catalysed by acetyl-CoA C-acetyltransferase: Pd630_LPD00243, Pd630_LPD00605, Pd630_LPD00692, Pd630_LPD01076, Pd630_LPD01184, Pd630_LPD01189, Pd630_LPD01724, Pd630_LPD01777, Pd630_LPD01906, Pd630_LPD02292, Pd630_LPD02440, Pd630_LPD02467, Pd630_LPD02755, Pd630_LPD03584, Pd630_LPD04346, Pd630_LPD04501, Pd630_LPD04796, Pd630_LPD05455, Pd630_LPD05582, Pd630_LPD05762, Pd630_LPD06041, Pd630_LPD06744, Pd630_LPD07266, Pd630_LPD07268, Pd630_LPD07367, Pd630_LPD07706, Pd630_LPD07839, Pd630_LPD13043, Pd630_LPD16138.

[Reaction sequence 13 (genes listed for only part of it)]
Step 1: CO2 + D-Ribulose 1,5-bisphosphate => 3-Phospho-D-glycerate. Reaction R00024. No gene is listed for this step.
Step 2: 3-Phospho-D-glycerate <=> 3-Phospho-D-glyceroyl phosphate. Reaction R01512 (Pd630_LPD03925), as in step 7 of reaction sequence 2.
Step 3: 3-Phospho-D-glyceroyl phosphate <=> D-Glyceraldehyde 3-phosphate. Reaction R01061 (Pd630_LPD03924, Pd630_LPD07774), as in step 6 of reaction sequence 2.
Step 4: D-Glyceraldehyde 3-phosphate <=> Glycerone phosphate. Reaction R01015 (Pd630_LPD03926), as in step 5 of reaction sequence 2.
Step 5: D-Glyceraldehyde 3-phosphate + Glycerone phosphate <=> D-Fructose 1,6-bisphosphate. Reaction R01068 (Pd630_LPD01893, Pd630_LPD02120), as in step 4 of reaction sequence 2.
Step 6: D-Fructose 1,6-bisphosphate => D-Fructose 6-phosphate. D-Fructose 1,6-bisphosphate + H2O <=> D-Fructose 6-phosphate + Orthophosphate (R00762, EC 3.1.3.11). Catalysed by fructose-1,6-bisphosphatase II: Pd630_LPD02492.
Step 7: D-Fructose 6-phosphate + D-Glyceraldehyde 3-phosphate <=> D-Erythrose 4-phosphate + D-Xylulose 5-phosphate. Reaction R01067 (Pd630_LPD00193, Pd630_LPD00194, Pd630_LPD03933, Pd630_LPD04898, Pd630_LPD04899, Pd630_LPD14029), as in step 8 of reaction sequence 1.
Step 8: D-Erythrose 4-phosphate + Glycerone phosphate => Sedoheptulose 1,7-bisphosphate. Sedoheptulose 1,7-bisphosphate <=> Glycerone phosphate + D-Erythrose 4-phosphate (R01829, EC 4.1.2.13). Catalysed by fructose-bisphosphate aldolase, class II: Pd630_LPD01893, Pd630_LPD02120.
Step 9: From the product of step 7: D-Erythrose 4-phosphate + D-Fructose 6-phosphate <=> Sedoheptulose 7-phosphate + D-Glyceraldehyde 3-phosphate. Reaction R08575 (Pd630_LPD03932, Pd630_LPD14028), as in step 7 of reaction sequence 1.
Step 10: From the product of step 8: Sedoheptulose 1,7-bisphosphate => Sedoheptulose 7-phosphate. Reaction R01845. No gene is listed for this step.
Step 11: Sedoheptulose 7-phosphate + D-Glyceraldehyde 3-phosphate <=> D-Ribose 5-phosphate + D-Xylulose 5-phosphate. Reaction R01641 (Pd630_LPD00193, Pd630_LPD00194, Pd630_LPD03933, Pd630_LPD04898, Pd630_LPD04899, Pd630_LPD14029), as in step 6 of reaction sequence 1.
Step 12: D-Ribose 5-phosphate <=> D-Ribulose 5-phosphate. Reaction R01056 (Pd630_LPD01863, Pd630_LPD05496), as in step 5 of reaction sequence 1.
Step 13: From the product of step 11: D-Xylulose 5-phosphate <=> D-Ribulose 5-phosphate. Reaction R01529 (Pd630_LPD03914), as in step 4 of reaction sequence 1.
Step 14: D-Ribulose 5-phosphate => D-Ribulose 1,5-bisphosphate. Reaction R01523. No gene is listed for this step.

[Further reactions]
  Acetyl-CoA => Malonyl-CoA. ATP + Acetyl-CoA + HCO3- <=> ADP + Orthophosphate + Malonyl-CoA (R00742, EC 6.4.1.2). Catalysed by acetyl-CoA carboxylase biotin carboxyl carrier protein: Pd630_LPD03007; acetyl-CoA/propionyl-CoA/long-chain acyl-CoA carboxylase, biotin carboxylase, biotin carboxyl carrier protein: Pd630_LPD00081, Pd630_LPD02942, Pd630_LPD07106, Pd630_LPD17024; acetyl-CoA/propionyl-CoA carboxylase carboxyl transferase subunit: Pd630_LPD05303.
  3-Hydroxypropionyl-CoA => Propenoyl-CoA. 3-Hydroxypropionyl-CoA <=> Propenoyl-CoA + H2O (R03045, EC 4.2.1.17). Catalysed by 3-hydroxyacyl-CoA dehydrogenase / enoyl-CoA hydratase / 3-hydroxybutyryl-CoA epimerase: Pd630_LPD00606, Pd630_LPD02756.
  2-Methylfumaryl-CoA <=> 3-Methylfumaryl-CoA (R09283, EC 5.4.1.3). Catalysed by 2-methylfumaryl-CoA isomerase: Pd630_LPD07035.
  (R)-3-Hydroxybutanoyl-CoA <=> Crotonoyl-CoA. (R)-3-Hydroxybutanoyl-CoA <=> Crotonoyl-CoA + H2O (R03027, EC 4.2.1.55). Catalysed by 3-hydroxybutyryl-CoA dehydratase: Pd630_LPD06943.
  (2S)-Ethylmalonyl-CoA <=> (2R)-Ethylmalonyl-CoA (R09979, EC 5.1.99.1). Catalysed by methylmalonyl-CoA/ethylmalonyl-CoA epimerase: Pd630_LPD05583.
  Pyruvate => Oxaloacetate. ATP + Pyruvate + HCO3- <=> ADP + Orthophosphate + Oxaloacetate (R00344, EC 6.4.1.1). Catalysed by pyruvate carboxylase: Pd630_LPD03187.
  Hydrogen peroxide => Oxygen. 2 Hydrogen peroxide <=> Oxygen + 2 H2O (R00009, EC 1.11.1.6). Catalysed by catalase: Pd630_LPD00753, Pd630_LPD02461, Pd630_LPD02570, Pd630_LPD04548, Pd630_LPD04819, Pd630_LPD07752.
  Glycine => L-Serine. 5,10-Methylenetetrahydrofolate + Glycine + H2O <=> Tetrahydrofolate + L-Serine (R00945, EC 2.1.2.1). Catalysed by glycine hydroxymethyltransferase: Pd630_LPD02486, Pd630_LPD05981, Pd630_LPD07166.
  (S)-Malate <=> Pyruvate. (S)-Malate + NAD+ <=> Pyruvate + CO2 + NADH + H+ (R00214, EC 1.1.1.38). Catalysed by malate dehydrogenase (oxaloacetate-decarboxylating): Pd630_LPD02638, Pd630_LPD06798, Pd630_LPD07654.
  5,10-Methylenetetrahydromethanopterin => 5-Methyl-5,6,7,8-tetrahydromethanopterin. 5,10-Methylenetetrahydromethanopterin + Reduced coenzyme F420 <=> 5-Methyl-5,6,7,8-tetrahydromethanopterin + Coenzyme F420 (R04464, EC 1.5.98.2). Catalysed by 5,10-methylenetetrahydromethanopterin reductase: Pd630_LPD12069.
  Acetate => Acetyl-CoA. ATP + Acetate + CoA <=> AMP + Diphosphate + Acetyl-CoA (R00235, EC 6.2.1.1). Catalysed by acetyl-CoA synthetase: Pd630_LPD00778, Pd630_LPD03255, Pd630_LPD05758, Pd630_LPD06940, Pd630_LPD07439.
  10-Formyltetrahydrofolate => 5,10-Methenyltetrahydrofolate. 5,10-Methenyltetrahydrofolate + H2O <=> 10-Formyltetrahydrofolate + H+ (R01655, EC 3.5.4.9). Catalysed by methylenetetrahydrofolate dehydrogenase (NADP+) / methenyltetrahydrofolate cyclohydrolase: Pd630_LPD02885, Pd630_LPD05978.
  5,10-Methenyltetrahydrofolate => 5,10-Methylenetetrahydrofolate. 5,10-Methylenetetrahydrofolate + NADP+ <=> 5,10-Methenyltetrahydrofolate + NADPH (R01220, EC 1.5.1.5). Catalysed by methylenetetrahydrofolate dehydrogenase (NADP+) / methenyltetrahydrofolate cyclohydrolase: Pd630_LPD02885, Pd630_LPD05978.
  5,10-Methylenetetrahydrofolate => 5-Methyltetrahydrofolate. 5-Methyltetrahydrofolate + NAD+ <=> 5,10-Methylenetetrahydrofolate + NADH + H+ (R07168, EC 1.5.1.54). Catalysed by methylenetetrahydrofolate reductase (NADH): Pd630_LPD05201.
  Propanoyl-CoA => Propenoyl-CoA. Propanoyl-CoA + Oxygen <=> Propenoyl-CoA + Hydrogen peroxide (R12356, EC 1.3.3.6). Catalysed by acyl-CoA oxidase: Pd630_LPD06222.
  3-Oxopropanoate => Acetyl-CoA. 3-Oxopropanoate + CoA + NAD+ <=> Acetyl-CoA + CO2 + NADH + H+ (R00705, EC 1.2.1.18, 1.2.1.27). Catalysed by malonate-semialdehyde dehydrogenase (acetylating) / methylmalonate-semialdehyde dehydrogenase: Pd630_LPD01834, Pd630_LPD05678.
  3-Oxopropanoate => Acetyl-CoA. 3-Oxopropanoate + CoA + NADP+ <=> Acetyl-CoA + CO2 + NADPH + H+ (R00706, EC 1.2.1.18). Catalysed by malonate-semialdehyde dehydrogenase (acetylating) / methylmalonate-semialdehyde dehydrogenase: Pd630_LPD01834, Pd630_LPD05678.
  2-Dehydro-3-deoxy-D-gluconate => 2-Dehydro-3-deoxy-6-phospho-D-gluconate. ATP + 2-Dehydro-3-deoxy-D-gluconate <=> ADP + 2-Dehydro-3-deoxy-6-phospho-D-gluconate (R01541, EC 2.7.1.45). Catalysed by 2-dehydro-3-deoxygluconokinase: Pd630_LPD06688, Pd630_LPD06881.
  O-Acetyl-L-serine + Hydrogen sulfide => L-Cysteine. O-Acetyl-L-serine + Hydrogen sulfide <=> L-Cysteine + Acetate (R00897, EC 2.5.1.47). Catalysed by cysteine synthase: Pd630_LPD06202.
  D-Ribose 5-phosphate <=> 5-Phospho-alpha-D-ribose 1-diphosphate. ATP + D-Ribose 5-phosphate <=> AMP + 5-Phospho-alpha-D-ribose 1-diphosphate (R01049, EC 2.7.6.1). Catalysed by ribose-phosphate pyrophosphokinase: Pd630_LPD02340.
  2-Oxoglutarate <=> L-Glutamate. L-Glutamate + NADP+ + H2O <=> 2-Oxoglutarate + Ammonia + NADPH + H+ (R00248, EC 1.4.1.3). Catalysed by glutamate dehydrogenase (NAD(P)+): Pd630_LPD03740, Pd630_LPD04418.
  Pyruvate => Acetyl-CoA. Pyruvate + CoA + NAD+ <=> Acetyl-CoA + CO2 + NADH + H+ (R00209, EC 1.2.1.104). Catalysed by pyruvate dehydrogenase E1 component: Pd630_LPD05298, Pd630_LPD06794, Pd630_LPD07564; dihydrolipoyl dehydrogenase: Pd630_LPD01804, Pd630_LPD06320, Pd630_LPD07161, Pd630_LPD07578, Pd630_LPD07696, Pd630_LPD16176; pyruvate dehydrogenase E2 component (dihydrolipoyllysine-residue acetyltransferase): Pd630_LPD01805, Pd630_LPD05248.
  Butanoyl-CoA => Crotonoyl-CoA. Butanoyl-CoA + FAD <=> FADH2 + Crotonoyl-CoA (R01175, EC 1.3.3.6). Catalysed by acyl-CoA oxidase: Pd630_LPD06222.
  (S)-3-Hydroxybutanoyl-CoA <=> Acetoacetyl-CoA. (S)-3-Hydroxybutanoyl-CoA + NADP+ <=> Acetoacetyl-CoA + NADPH + H+ (R01976, EC 1.1.1.157). Catalysed by 3-hydroxybutyryl-CoA dehydrogenase: Pd630_LPD01617, Pd630_LPD01928, Pd630_LPD03673, Pd630_LPD04482, Pd630_LPD06300, Pd630_LPD06390, Pd630_LPD07023, Pd630_LPD15003.
  2-Oxoglutarate => Succinyl-CoA. 2-Oxoglutarate + CoA + NAD+ <=> Succinyl-CoA + CO2 + NADH + H+ (R08549, EC 1.2.1.105). Catalysed by dihydrolipoyl dehydrogenase: Pd630_LPD01804, Pd630_LPD06320, Pd630_LPD07161, Pd630_LPD07578, Pd630_LPD07696, Pd630_LPD16176; multifunctional 2-oxoglutarate metabolism enzyme: Pd630_LPD02650.
  alpha-D-Glucose 6-phosphate <=> beta-D-Fructose 6-phosphate (R02740, EC 5.3.1.9). Catalysed by glucose-6-phosphate isomerase: Pd630_LPD02164.
  L-Serine => Ammonia + Pyruvate. L-Serine <=> Pyruvate + Ammonia (R00220, EC 4.3.1.17, 4.3.1.19). Catalysed by L-serine dehydratase: Pd630_LPD00230, Pd630_LPD05989, Pd630_LPD07167; threonine dehydratase: Pd630_LPD02473, Pd630_LPD05159, Pd630_LPD06115.
  Dimethylamine => Methylamine. Dimethylamine + H2O + Electron-transferring flavoprotein <=> Methylamine + Formaldehyde + Reduced electron-transferring flavoprotein (R01588, EC 1.5.8.1). Catalysed by dimethylamine/trimethylamine dehydrogenase: Pd630_LPD05948, Pd630_LPD07456.
  Trimethylamine => Dimethylamine. Trimethylamine + H2O + Electron-transferring flavoprotein <=> Dimethylamine + Formaldehyde + Reduced electron-transferring flavoprotein (R02511, EC 1.5.8.2). Catalysed by dimethylamine/trimethylamine dehydrogenase: Pd630_LPD05948, Pd630_LPD07456.
  D-Gluconic acid => 6-Phospho-D-gluconate. ATP + D-Gluconic acid <=> ADP + 6-Phospho-D-gluconate (R01737, EC 2.7.1.12). Catalysed by gluconokinase: Pd630_LPD06557, Pd630_LPD07557, Pd630_LPD14023.
  Formaldehyde => Formate. 2 Formaldehyde + H2O <=> Formate + Methanol (R00614, EC 1.2.98.1). Catalysed by formaldehyde dismutase / methanol dehydrogenase: Pd630_LPD02697.
  Formaldehyde => Formate. S-(Hydroxymethyl)glutathione + NAD+ <=> S-Formylglutathione + NADH + H+ (R06983, EC 1.1.1.284). Catalysed by S-(hydroxymethyl)glutathione dehydrogenase / alcohol dehydrogenase: Pd630_LPD04269, Pd630_LPD05306.
  Formamide => Formate + Ammonia. Formamide + H2O <=> Formate + Ammonia (R00524, EC 3.5.1.49). Catalysed by formamidase: Pd630_LPD06304.
  D-Glucono-1,5-lactone => D-Gluconic acid. D-Glucono-1,5-lactone + H2O <=> D-Gluconic acid (R01519, EC 3.1.1.17). Catalysed by gluconolactonase: Pd630_LPD07055.

Name of this pathway: Carbon metabolism - Rhodococcus opacus PD630
KEGG pathway roa01200
Class: Pathway map

[Modules complete in this genome]
  Serine biosynthesis, glycerate-3P => serine (M00020)
  Formaldehyde assimilation, ribulose monophosphate pathway (M00345)
  Citrate cycle, first carbon oxidation, oxaloacetate => 2-oxoglutarate (M00010)
  Citrate cycle, second carbon oxidation, 2-oxoglutarate => oxaloacetate (M00011)
  Glyoxylate cycle (M00012)
  Glycolysis, core module involving three-carbon compounds (M00002)
  Pentose phosphate pathway (Pentose phosphate cycle) (M00004)
  PRPP biosynthesis, ribose-5P => PRPP (M00005)
  Pentose phosphate pathway, oxidative phase, glucose-6P => ribulose-5P (M00006)
  Glycolysis (Embden-Meyerhof pathway), glucose => pyruvate (M00001)
  Pentose phosphate pathway, non-oxidative phase, fructose-6P => ribose-5P (M00007)
  Entner-Doudoroff pathway, glucose-6P => glyceraldehyde-3P + pyruvate (M00008)
  Citrate cycle (TCA cycle, Krebs cycle) (M00009)
  Propanoyl-CoA metabolism, propanoyl-CoA => succinyl-CoA (M00741)
  Glycine cleavage system (M00621)
  Phosphate acetyltransferase-acetate kinase pathway, acetyl-CoA => acetate (M00579)
  Pentose phosphate pathway, archaea, fructose-6P => ribose-5P (M00580)
  CAM (Crassulacean acid metabolism), dark (M00168)
  Pyruvate oxidation, pyruvate => acetyl-CoA (M00307)
  Methylcitrate cycle (M00982)
